Organism: Homo sapiens
Category: Metabolic

## Description
A triglyceride (TG, triacylglycerol, TAG, or triacylglyceride) is an ester derived from glycerol and three fatty acids. Triglycerides are the main constituents of body fat in humans and other animals, as well as vegetable fat. They are also present in the blood to enable the bidirectional transference of adipose fat and blood glucose from the liver, and are a major component of human skin oils. (Wikipedia) De novo biosynthesis of triglycerides is also known as the phosphatidic acid pathway, and it is mainly associated with the liver and adipose tissue. All membrane-localized enzymes are coloured dark green in the image. First, dihydroxyacetone phosphate (or glycerone phosphate) from glycolysis is used by the cytosolic enzyme glycerol-3-phosphate dehydrogenase [NAD(+)] to synthesize sn-glycerol 3-phosphate. Second, the mitochondrial outer membrane enzyme glycerol-3-phosphate acyltransferase esterifies an acyl-group to the sn-1 position of sn-glycerol 3-phosphate to form 1-acyl-sn-glycerol 3-phosphate (lysophosphatidic acid or LPA). The next three steps are localized to the endoplasmic reticulum membrane. The enzyme 1-acyl-sn-glycerol-3-phosphate acyltransferase converts LPA into phosphatidic acid (1,2-diacyl-sn-glycerol 3-phosphate) by esterifying an acyl-group to the sn-2 position of the glycerol backbone. Next, magnesium-dependent phosphatidate phosphatase catalyzes the conversion of phosphatidic acid into diacylglycerol. Last, the enzyme diacylglycerol O-acyltransferase synthesizes triacylglycerol from diacylglycerol and a fatty acyl-CoA.

## Steps
1. NADH + Dihydroxyacetone phosphate + Hydrogen Ion => NAD + Glycerol 3-phosphate; catalysed by Glycerol-3-phosphate dehydrogenase [NAD(+)], cytoplasmic (GPD1)
2. Anteisopentacosanoyl-CoA + Glycerol 3-phosphate => Coenzyme A + LPA(a-25:0/0:0); catalysed by Glycerol-3-phosphate acyltransferase 1, mitochondrial (GPAM)
3. LPA(a-25:0/0:0) + Anteisopentacosanoyl-CoA => Coenzyme A + PA(a-25:0/a-25:0); catalysed by 1-acyl-sn-glycerol-3-phosphate acyltransferase alpha (AGPAT1)
4. Water + PA(a-25:0/a-25:0) => DG(a-25:0/a-25:0/0:0) + Phosphate; catalysed by Phosphatidate phosphatase LPIN1 (LPIN1)
5. DG(a-25:0/a-25:0/0:0) + Isotetradecanoyl-CoA => Coenzyme A + TG(a-25:0/a-25:0/i-14:0); catalysed by Diacylglycerol O-acyltransferase 1 (DGAT1)

## Linked pathways
Glycolysis via Dihydroxyacetone phosphate

## Proteins
Glycerol-3-phosphate acyltransferase 1, mitochondrial (GPAM, Q9HCL2); Glycerol-3-phosphate dehydrogenase [NAD(+)], cytoplasmic (GPD1, P21695); 1-acyl-sn-glycerol-3-phosphate acyltransferase alpha (AGPAT1, Q99943); Diacylglycerol O-acyltransferase 1 (DGAT1, O75907); Phosphatidate phosphatase LPIN1 (LPIN1, Q14693)

## Metabolites
Anteisopentacosanoyl-CoA; Coenzyme A; DG(a-25:0/a-25:0/0:0); Dihydroxyacetone phosphate; Glycerol 3-phosphate; Hydrogen Ion; Isotetradecanoyl-CoA; LPA(a-25:0/0:0); NAD; NADH; PA(a-25:0/a-25:0); Phosphate; TG(a-25:0/a-25:0/i-14:0); Water

## References
PMID 18238778, PMID 21873652, PMID 16214399, PMID 8944226, PMID 24549054, PMID 7772607, PMID 14702039, PMID 17974005

Pathway: De Novo Triacylglycerol Biosynthesis TG(a-25:0/a-25:0/i-14:0) (SMP0039248, PW040152)